One subsystem of AGORA2 Streptococcus pneumoniae 7533 05, a genome-scale metabolic model of Streptococcus pneumoniae 7533 05, version 2.01: 3 reactions and 1 gene.

reaction | equation | compartment | EC | gene rule | PMID
Myo-Inositol 1-Phosphatase | H2O + 1D-myo-inositol 1-phosphate(2-) → myo-inositol + phosphate | cytosol | 3.1.3.25 | CN20_RS09640 | -
Myo-Inositol 3-Phosphatase | H2O + 1D-myo-inositol 3-phosphate(2-) → myo-inositol + phosphate | cytosol | 3.1.3.25 | CN20_RS09640 | -
Myo-Inositol 4-Phosphatase | H2O + 1D-myo-inositol 4-phosphate(2-) → myo-inositol + phosphate | cytosol | 3.1.3.25 | CN20_RS09640 | -

Subsystem: Inositol phosphate metabolism